One subsystem of AGORA2 Escherichia coli KTE190, a genome-scale metabolic model of Escherichia coli KTE190, version 2.01: 5 reactions and 8 genes.

reaction | equation | compartment | EC | gene rule | PMID
Propanoate:CoA ligase (AMP-forming) irreversible | ATP + proton + Propionate → Propinol adenylate + Diphosphate | cytosol | - | WP_000078200.1 or A13Q_RS22940 | -
Propinol Adenylate:Coa Ligase (AMP-Forming) Ec:6.2.1.17 Ec:6.2.1.1 | Propinol adenylate + Coenzyme A ⇌ AMP + proton + Propanoyl-CoA | cytosol | 6.2.1.17 | A13Q_RS22940 or WP_000078200.1 | -
ATP:(R)-Glycerate 3-Phosphotransferase Ec:2.7.1.31 | ATP + D-glycerate → 3-Phospho-D-glycerate + ADP + proton | cytosol | 2.7.1.31 | (A13Q_RS18795 or WP_001309311.1) or (A13Q_RS09120 or WP_001302086.1 or A13Q_RS13065) | -
Isocitrate:NADP+ Oxidoreductase (Decarboxylating) Ec:1.1.1.42 | Isocitrate + Nicotinamide adenine dinucleotide phosphate ⇌ oxalatosuccinate(3-) + proton + Nicotinamide adenine dinucleotide phosphate - reduced | cytosol | 1.1.1.42 | A13Q_RS15640 | -
Oxalosuccinate:NADP+ Oxidoreductase (Decarboxylating) Ec:1.1.1.42 | oxalatosuccinate(3-) + proton → 2-Oxoglutarate + Carbon dioxide | cytosol | 1.1.1.42 | A13Q_RS15640 | -

Subsystem: Unassigned